One subsystem of AGORA2 Helicobacter pylori Hp M4, a genome-scale metabolic model of Helicobacter pylori Hp M4, version 2.01: 18 reactions and 10 genes.
Reactions are grouped by the subsystem they have in other AGORA2 strains.

1. alcophosphamide:NAD+ oxidoreductase
   Aldophosphamide + H+ + NADH ⇌ Alcophosphamide + NAD+  (cytoplasm)
   Genes: DV52_RS00555 or DV52_RS04320

2. 2-carboxybenzaldehyde dehydrogenase
   H2O + NAD+ + o-Formylbenzoic acid ⇌ 2 H+ + NADH + Phthalate  (cytoplasm)
   Genes: DV52_RS06895 or WP_000860875.1

3. cis-3-Chloro-2-propene-1-ol:NAD+ oxidoreductase
   cis-3-Chloro-2-propene-1-ol + NAD+ ⇌ cis-3-Chloroallyl aldehyde + H+ + NADH  (cytoplasm)
   Genes: DV52_RS00555 or DV52_RS04320

4. 5-deoxy-5-fluorocytidine aminohydrolase
   5-Deoxy-5-fluorocytidine + H2O + H+ ⇌ 5-Deoxy-5-fluorouridine + Ammonium  (cytoplasm)
   Genes: DV52_RS03625

5. formaldehyde:NAD+ oxidoreductase (mycothiol-formylating)
   formaldehyde + Mycothiol + NAD+ ⇌ H+ + NADH + S-Formylmycothiol  (cytoplasm)
   Genes: DV52_RS06895 or WP_000860875.1

6. ATP:guanidinoethyyl-methyl-phosphate phosphotransferase
   ATP + Guanidinoethyl methyl phosphate ⇌ ADP + H+ + N-Phosphoguanidinoethyl methyl phosphate  (cytoplasm)
   Genes: DV52_RS03035

7. Trichloroethanol:NAD+ Oxidoreductase, EC 1.1.1.1
   Chloral Hydrate + H+ + NADH → Trichloroethanol + H2O + NAD+  (cytoplasm)
   Genes: DV52_RS00555 or DV52_RS04320

8. 4-Hydroxymethylsalicylaldehyde: NAD+ Oxidoreductase
   2-Hydroxy-4-hydroxymethyl-benzaldehyde + H2O + NAD+ ⇌ 4-Hydroxymethylsalicylate + 2 H+ + NADH  (cytoplasm)
   Genes: DV52_RS06895 or WP_000860875.1

9. 1-Hydroxy-2-naphthaldehyde: NAD+ Oxidoreductase
   1-Hydroxy-2-naphthaldehyde + H2O + NAD+ ⇌ 1-Hydroxy-2-naphthoate + 2 H+ + NADH  (cytoplasm)
   Genes: DV52_RS06895 or WP_000860875.1

10. 4-hydroxy-5-phenyltetrahydro-1,3-oxazin-2-one:NAD+ oxidoreductase
   4-Hydroxy-5-phenyltetrahydro-1,3-oxazin-2-one + NAD+ ⇌ 5-Phenyl-1,3-oxazinane-2,4-dione + H+ + NADH  (cytoplasm)
   Genes: DV52_RS00555 or DV52_RS04320

11. ATP:5-methyldeoxycytidine-5-phosphate phosphotransferase
   ATP + Deoxy-5-methylcytidylate ⇌ 5-Methyldeoxycytidine diphosphate + ADP  (cytoplasm)
   Genes: WP_001148063.1

12. 3-Methylsalicylaldehyde: NAD+ Oxidoreductase
   H2O + 2-Hydroxy-3-methylbenzaldehyde + NAD+ ⇌ 3-Methylsalicylate + 2 H+ + NADH  (cytoplasm)
   Genes: DV52_RS06895 or WP_000860875.1

13. 1-Naphthaldehyde: NAD+ Oxidoreductase
   1-Naphthaldehyde + H2O + NAD+ ⇌ alpha-Naphthoic acid + 2 H+ + NADH  (cytoplasm)
   Genes: DV52_RS06895 or WP_000860875.1

14. 2-Naphthaldehyde: NAD+ Oxidoreductase
   2-Naphthaldehyde + H2O + NAD+ ⇌ beta-Naphthoic acid + 2 H+ + NADH  (cytoplasm)
   Genes: WP_000860875.1 or DV52_RS06895

15. 2-phenyl-1,3-propanediol monocarbamate:NAD+ oxidoreductase
   2-Phenyl-1,3-propanediol monocarbamate + NAD+ ⇌ 3-Carbamoyl-2-phenylpropionaldehyde + H+ + NADH  (cytoplasm)
   Genes: DV52_RS00555 or DV52_RS04320

16. trans-3-Chloro-2-propene-1-ol:NAD+ oxidoreductase
   NAD+ + trans-3-Chloro-2-propene-1-ol ⇌ H+ + NADH + trans-3-Chloroallyl aldehyde  (cytoplasm)
   Genes: DV52_RS00555 or DV52_RS04320

17. 6-thioinosine 5-monophosphate:NAD+ oxidoreductase
   6-Thioinosine 5-monophosphate + H2O + NAD+ ⇌ 6-Thioxanthine 5-monophosphate + H+ + NADH  (cytoplasm)
   Genes: WP_001221685.1

18. ATP:viomycin O-phosphotransferase
   ATP + Viomycin ⇌ ADP + H+ + O-Phosphoviomycin  (cytoplasm)
   Genes: DV52_RS04255 or WP_001279253.1

Genes: DV52_RS00555, DV52_RS04320, DV52_RS06895, WP_000860875.1, DV52_RS03625, DV52_RS03035, WP_001148063.1, WP_001221685.1, DV52_RS04255, WP_001279253.1

Subsystem: Xenobiotics metabolism